Cardiolipin Biosynthesis CL(20:3(11Z,14Z,17Z)/20:2(11Z,14Z)/22:6(4Z,7Z,10Z,13Z,16Z,19Z)/20:2(11Z,14Z)) (SMP0246971)

Organism: Homo sapiens
Category: Metabolite Pathway / Metabolic

Description
Cardiolipin (CL) is an important component of the inner mitochondrial membrane where it constitutes about 20% of the total lipid composition. It is essential for the optimal function of numerous enzymes that are involved in mitochondrial energy metabolism (Wikipedia). Cardiolipin biosynthesis occurs mainly in the mitochondria, but there also exists an alternative synthesis route for CDP-diacylglycerol that takes place in the endoplasmic reticulum. This second route may supplement this pathway. All membrane-localized enzymes are coloured dark green in the image. First, dihydroxyacetone phosphate (or glycerone phosphate) from glycolysis is used by the cytosolic enzyme glycerol-3-phosphate dehydrogenase [NAD(+)] to synthesize sn-glycerol 3-phosphate. Second, the mitochondrial outer membrane enzyme glycerol-3-phosphate acyltransferase esterifies an acyl-group to the sn-1 position of sn-glycerol 3-phosphate to form 1-acyl-sn-glycerol 3-phosphate (lysophosphatidic acid or LPA). Third, the enzyme 1-acyl-sn-glycerol-3-phosphate acyltransferase converts LPA into phosphatidic acid (PA or 1,2-diacyl-sn-glycerol 3-phosphate) by esterifying an acyl-group to the sn-2 position of the glycerol backbone. PA is then transferred to the inner mitochondrial membrane to continue cardiolipin synthesis. Fourth, magnesium-dependent phosphatidate cytidylyltransferase catalyzes the conversion of PA into CDP-diacylglycerol. Fifth, CDP-diacylglycerol--glycerol-3-phosphate 3-phosphatidyltransferase synthesizes phosphatidylglycerophosphate (PGP). Sixth, phosphatidylglycerophosphatase and protein-tyrosine phosphatase dephosphorylates PGP to form phosphatidylglycerol (PG). Last, cardiolipin synthase catalyzes the synthesis of cardiolipin by transferring a phosphatidyl group from a second CDP-diacylglycerol to PG. It requires a divalent metal cation cofactor.

Reactions among these elements
1. Dihydroxyacetone phosphate + NADH => Glycerol 3-phosphate + NAD; catalyst: Glycerol-3-phosphate dehydrogenase [NAD(+)], cytoplasmic (GPD1)

Proteins
Glycerol-3-phosphate dehydrogenase [NAD(+)], cytoplasmic (GPD1, P21695); 1-Acyl-sn-glycerol-3-phosphate acyltransferase epsilon (AGPAT5, Q9NUQ2); Phosphatidate cytidylyltransferase 2 (CDS2, O95674); CDP-diacylglycerol--glycerol-3-phosphate 3-phosphatidyltransferase, mitochondrial (PGS1, Q32NB8); Phosphatidylglycerophosphatase and protein-tyrosine phosphatase 1 (PTPMT1, Q8WUK0); Cardiolipin synthase (CRLS1, Q9UJA2); Glycerol-3-phosphate acyltransferase

Genes in the diagram
GPAM

Metabolites
CDP-DG(22:6(4Z,7Z,10Z,13Z,16Z,19Z)/20:2(11Z,14Z)); Coenzyme A; Cytidine monophosphate; Cytidine triphosphate; Dihydroxyacetone phosphate; Eicosadienoyl-CoA; Eicosatrienoyl-CoA; Glycerol 3-phosphate; Hydrogen Ion; NAD; NADH; PG(16:0/16:0); Phosphate; Pyrophosphate; Water

References
PMID 16678169, PMID 21173190, PMID 22409430, PMID 18238778, PMID 16460752, PMID 24549054, PMID 7772607, PMID 14702039, PMID 17974005